One subsystem of AGORA2 Salmonella enterica subsp enterica serovar Typhimurium str T000240, a genome-scale metabolic model of Salmonella enterica subsp enterica serovar Typhimurium str T000240, version 2.01: 9 reactions and 14 genes.

reaction | equation | compartment | EC | gene rule | PMID
4 hydroxybenzoate carboxy lyase phenol forming | 4-hydroxybenzoate + proton <=> Carbon dioxide + Phenol | cytosol | - | AX02_RS02440 | -
Aryl dialkyl phosphate hydrolase | Aryl dialkyl phosphate + Water <=> Dialkyl phosphate + proton + Phenol | cytosol | - | AX02_RS06070 or WP_001526311.1 | -
4-Nitrophenyl phosphate phosphohydrolase | 4-nitrophenyl phosphate(2-) + Water => proton + hydrogenphosphate + 4-Hydroxynitrobenzene, p-Nitrophenol | cytosol | 3.1.3.1, 3.1.3.2, 3.1.3.41 | WP_001738657.1 or (WP_010988986.1 or WP_000217910.1 or WP_000985572.1) | -
ATP:anthranilate N-adenylyltransferase | anthranilate + ATP <=> N-Adenylylanthranilate + Diphosphate | cytosol | - | AX02_RS04895 | -
4-aminobenzoate,NADPH:oxygen oxidoreductase (1-hydroxylating, decarboxylating) | 4-Aminobenzoate + 2 proton + Nicotinamide adenine dinucleotide phosphate - reduced + O2 => 4-Aminophenol + Carbon dioxide + Water + Nicotinamide adenine dinucleotide phosphate | cytosol | - | AX02_RS09455 | -
4-aminobenzoate,NADH:oxygen oxidoreductase (1-hydroxylating, decarboxylating) | 4-Aminobenzoate + 2 proton + Nicotinamide adenine dinucleotide - reduced + O2 => 4-Aminophenol + Carbon dioxide + Water + Nicotinamide adenine dinucleotide | cytosol | - | AX02_RS09455 | -
Acylamide aminohydrolase | Benzamide + Water => benzoate + Ammonium | cytosol | 3.5.1.4 | AX02_RS05430 or AX02_RS07130 | -
Dihydrophloroglucinol hydrolase | Dihydrophloroglucinol + Water <=> 3-Hydroxy-5-oxohexanoate + proton | cytosol | - | WP_001098914.1 or AX02_RS14825 | -
Mandelonitrile benzaldehyde-lyase | Benzaldehyde cyanohydrin <=> Benzaldehyde + hydrogen cyanide | cytosol | - | WP_001186146.1 | -

Genes: AX02_RS02440, WP_001738657.1, WP_010988986.1, WP_000217910.1, WP_000985572.1, AX02_RS04895, AX02_RS09455, AX02_RS06070, WP_001526311.1, AX02_RS05430, AX02_RS07130, WP_001098914.1, AX02_RS14825, WP_001186146.1

Subsystem: Aminobenzoate degradation